Cardiolipin Biosynthesis CL(i-14:0/18:0/18:2(9Z,11Z)/i-21:0) (PW326238)

Organism: Mus musculus
Category: Metabolic
Propagated by homology from PW241964

Summary
Cardiolipin (CL) is an important component of the inner mitochondrial membrane where it constitutes about 20% of the total lipid composition. It is essential for the optimal function of numerous enzymes that are involved in mitochondrial energy metabolism (Wikipedia). Cardiolipin biosynthesis occurs mainly in the mitochondria, but there also exists an alternative synthesis route for CDP-diacylglycerol that takes place in the endoplasmic reticulum. This second route may supplement this pathway. All membrane-localized enzymes are coloured dark green in the image. First, dihydroxyacetone phosphate (or glycerone phosphate) from glycolysis is used by the cytosolic enzyme glycerol-3-phosphate dehydrogenase [NAD(+)] to synthesize sn-glycerol 3-phosphate. Second, the mitochondrial outer membrane enzyme glycerol-3-phosphate acyltransferase esterifies an acyl-group to the sn-1 position of sn-glycerol 3-phosphate to form 1-acyl-sn-glycerol 3-phosphate (lysophosphatidic acid or LPA). Third, the enzyme 1-acyl-sn-glycerol-3-phosphate acyltransferase converts LPA into phosphatidic acid (PA or 1,2-diacyl-sn-glycerol 3-phosphate) by esterifying an acyl-group to the sn-2 position of the glycerol backbone. PA is then transferred to the inner mitochondrial membrane to continue cardiolipin synthesis. Fourth, magnesium-dependent phosphatidate cytidylyltransferase catalyzes the conversion of PA into CDP-diacylglycerol. Fifth, CDP-diacylglycerol--glycerol-3-phosphate 3-phosphatidyltransferase synthesizes phosphatidylglycerophosphate (PGP). Sixth, phosphatidylglycerophosphatase and protein-tyrosine phosphatase dephosphorylates PGP to form phosphatidylglycerol (PG). Last, cardiolipin synthase catalyzes the synthesis of cardiolipin by transferring a phosphatidyl group from a second CDP-diacylglycerol to PG. It requires a divalent metal cation cofactor.

Reactions among these elements
1. Dihydroxyacetone phosphate + NADH => Glycerol 3-phosphate + NAD; catalyst: Glycerol-3-phosphate dehydrogenase [NAD(+)], cytoplasmic (Gpd1)
2. Isotetradecanoyl-CoA + Glycerol 3-phosphate => Coenzyme A + LysoPA(i-14:0/0:0); catalyst: Glycerol-3-phosphate acyltransferase

Proteins
Glycerol-3-phosphate dehydrogenase [NAD(+)], cytoplasmic (Gpd1, P13707); Glycerol-3-phosphate dehydrogenase [NAD(+)], cytoplasmic (Gpd1, Q5DTS5); 1-Acyl-sn-glycerol-3-phosphate acyltransferase epsilon (Agpat5, Q9D1E8); 1-acyl-sn-glycerol-3-phosphate acyltransferase epsilon (Agpat5, Q8CGN6); Phosphatidate cytidylyltransferase 2 (Cds2, Q99L43); Phosphatidate cytidylyltransferase 2 (Cds2, Q6NSU1); CDP-diacylglycerol--glycerol-3-phosphate 3-phosphatidyltransferase, mitochondrial (Pgs1, Q8BHF7); CDP-diacylglycerol--glycerol-3-phosphate 3-phosphatidyltransferase, mitochondrial (Pgs1, Q8R4R7); Phosphatidylglycerophosphatase and protein-tyrosine phosphatase 1 (Ptpmt1, Q66GT5); Phosphatidylglycerophosphatase and protein-tyrosine phosphatase 1 (Ptpmt1, Q9D622); Glycerol-3-phosphate acyltransferase; Cardiolipin synthase

Genes in the diagram
Gpam, Crls1

Metabolites
CDP-DG(18:2(9Z,11Z)/i-21:0); Coenzyme A; Cytidine monophosphate; Cytidine triphosphate; Dihydroxyacetone phosphate; Glycerol 3-phosphate; Hydrogen Ion; Isotetradecanoyl-CoA; LysoPA(i-14:0/0:0); NAD; NADH; PG(16:0/16:0); Phosphate; Pyrophosphate; Stearoyl-CoA; Water